One subsystem of Gut microbiome atlas model msp_0043, a genome-scale metabolic model of Bacteroides coprocola (metagenomic species pangenome msp_0043): 12 reactions.
The model file names no subsystems; reactions are grouped by the subsystem or pathway that their identifiers have in BiGG, VMH, KEGG or MetaCyc, so a group may be only a fragment of its pathway.

- CoA + Acetoacetyl-CoA -> 2 Acetyl-CoA in the cytosol. Acetyl-CoA:acetyl-CoA C-acetyltransferase (EC 2.3.1.16, 2.3.1.9), no gene assigned.
- FADH2 + (2E)-Hexadecenoyl-CoA -> FAD + Palmitoyl-CoA in the cytosol. Palmitoyl-CoA:oxygen 2-oxidoreductase (EC 1.3.3.6, 1.3.99.3, 1.3.99.13, 1.3.99.-), no gene assigned.
- NADH + H+ + Acetoacetyl-CoA -> NAD + (S)-3-Hydroxybutyryl-CoA in the cytosol. (S)-3-Hydroxybutanoyl-CoA:NAD+ oxidoreductase (EC 1.1.1.35, 1.1.1.211), no gene assigned.
- (S)-3-Hydroxybutyryl-CoA <-> H2O + Crotonyl-CoA in the cytosol. (S)-3-Hydroxybutanoyl-CoA hydro-lyase (EC 4.2.1.17), no gene assigned.
- Crotonyl-CoA + FADH2 -> FAD + Butyryl-CoA in the cytosol. Butanoyl-CoA:oxygen 2-oxidoreductase (EC 1.3.3.6, 1.3.99.2, 1.3.99.3, 1.3.99.-), no gene assigned.
- FADH2 + (2E)-Octenoyl-CoA -> FAD + Octanoyl-CoA in the cytosol. Octanoyl-CoA:oxygen 2-oxidoreductase (EC 1.3.3.6, 1.3.99.3, 1.3.99.13, 1.3.99.-), no gene assigned.
- FADH2 + (2E)-Dodecenoyl-CoA -> FAD + Lauroyl-CoA in the cytosol. Lauroyl-CoA:(acceptor) 2,3-oxidoreductase (EC 1.3.3.6, 1.3.99.3, 1.3.99.13, 1.3.99.-), no gene assigned.
- FADH2 + (2E)-Tetradecenoyl-CoA -> FAD + Myristoyl-CoA in the cytosol. Tetradecanoyl-CoA:(acceptor) 2,3-oxidoreductase (EC 1.3.3.6, 1.3.99.3, 1.3.99.13, 1.3.99.-), no gene assigned.
- FADH2 + (2E)-Hexenoyl-CoA -> FAD + Hexanoyl-CoA in the cytosol. Hexanoyl-CoA:(acceptor) 2,3-oxidoreductase (EC 1.3.3.6, 1.3.99.2, 1.3.99.3, 1.3.99.13, 1.3.99.-), no gene assigned.
- FADH2 + (2E)-Decenoyl-CoA -> FAD + Decanoyl-CoA in the cytosol. Decanoyl-CoA:(acceptor) 2,3-oxidoreductase (EC 1.3.3.6, 1.3.99.3, 1.3.99.13, 1.3.99.-), no gene assigned.
- NADH + H+ + RCHO -> NAD + 1-Alcohol in the cytosol. primary_alcohol:NAD+ oxidoreductase (EC 1.1.1.1, 1.1.1.71), no gene assigned.
- NAD + Reduced rubredoxin <-> NADH + H+ + Oxidized rubredoxin in the cytosol. Rubredoxin:NAD+ oxidoreductase (EC 1.18.1.1, 1.18.1.4), no gene assigned.

Subsystem: Fatty Acid Degradation